Lactobacillus fermentum strain 222 (Tjmoutinho/Lactobacillus): Vitamin B6 metabolism
Organism: Limosilactobacillus fermentum
7 reactions and 5 genes.
The model file names no subsystems; reactions are grouped by the subsystem or pathway that their identifiers have in BiGG, VMH, KEGG or MetaCyc, so a group may be only a fragment of its pathway.

1. D-erythrose 4-phosphate:NAD+ oxidoreductase (rxn01331_c), EC 1.2.1.72
   H2O + NAD + D-Erythrose4-phosphate => NADH + 2 H+ + 4-Phosphoerythronate  (cytosol)
   Genes: 1613__SBML_DOT$SBML_DOT__peg_._1163

2. ATP:pyridoxal 5'-phosphotransferase (rxn00124_c), EC 2.7.1.35
   ATP + Pyridoxal <=> ADP + Pyridoxal phosphate + H+  (cytosol)
   Genes: 1613__SBML_DOT$SBML_DOT__peg_._338 or 1613__SBML_DOT$SBML_DOT__peg_._1048

3. O-Phospho-4-hydroxy-L-threonine phospho-lyase (adding water) (rxn03446_c), EC 4.2.3.1
   H2O + 4-(Phosphonooxy)-threonine => Phosphate + 4-Hydroxy-L-threonine  (cytosol)
   Genes: 1613__SBML_DOT$SBML_DOT__peg_._1046

4. ATP:pyridoxine 5'-phosphotransferase (rxn01396_c), EC 2.7.1.-, 2.7.1.35
   ATP + Pyridoxol <=> ADP + H+ + Pyridoxine phosphate  (cytosol)
   Genes: 1613__SBML_DOT$SBML_DOT__peg_._338 or 1613__SBML_DOT$SBML_DOT__peg_._1048

5. ATP:pyridoxal 5'-phosphotransferase (rxn01807_c), EC 2.7.1.35
   ATP + PM <=> ADP + H+ + Pyridoxamine phosphate  (cytosol)
   Genes: 1613__SBML_DOT$SBML_DOT__peg_._338 or 1613__SBML_DOT$SBML_DOT__peg_._1048

6. O-Phospho-4-hydroxy-L-threonine:2-oxoglutarate aminotransferase (rxn03445_c), EC 2.6.1.52
   2-Oxoglutarate + 4-(Phosphonooxy)-threonine <=> L-Glutamate + 2-Oxo-3-hydroxy-4-phosphobutanoate  (cytosol)
   Genes: 1613__SBML_DOT$SBML_DOT__peg_._1701

7. Pyridoxal 5-phosphate synthase (rxn05144_c)
   L-Glutamine + Glyceraldehyde3-phosphate + D-Ribulose5-phosphate => 3 H2O + Phosphate + Pyridoxal phosphate + L-Glutamate + H+  (cytosol)

Genes: 1613__SBML_DOT$SBML_DOT__peg_._1163, 1613__SBML_DOT$SBML_DOT__peg_._338, 1613__SBML_DOT$SBML_DOT__peg_._1048, 1613__SBML_DOT$SBML_DOT__peg_._1046, 1613__SBML_DOT$SBML_DOT__peg_._1701